AGORA2 Bacteroides uniformis CL03T00C23: Vitamin B6 metabolism
Organism: Bacteroides uniformis CL03T00C23
15 reactions and 16 genes.

1. Erythrose 4-phosphate dehydrogenase, EC 1.2.1.72
   D-Erythrose 4-phosphate + H2O + NAD+ ⇌ 4-Phospho-D-erythronate + 2 H+ + NADH  (cytosol)
   Genes: 997889.3.2467.peg

2. Erythronate 4-phosphate (4per) dehydrogenase, EC 1.1.1.290
   4-Phospho-D-erythronate + NAD+ ⇌ H+ + NADH + 2-Oxo-3-hydroxy-4-phosphobutanoate  (cytosol)
   Genes: 997889.3.1212_3.peg or 997889.3.3269_4.peg

3. O-Phospho-4-hydroxy-L-threonine:2-oxoglutarate aminotransferase, EC 2.6.1.52
   L-glutamate + 2-Oxo-3-hydroxy-4-phosphobutanoate ⇌ 2-Oxoglutarate + O-Phospho-4-hydroxy-L-threonine  (cytosol)
   Genes: 997889.3.3268.peg

4. 4-Hydroxy-L-threonine synthase, EC 4.2.3.1
   H2O + O-Phospho-4-hydroxy-L-threonine → 4-Hydroxy-L-threonine + phosphate  (cytosol)
   Genes: WP_005834984.1 or HMPREF1072_RS10265

5. 4-Hydroxy-L-threonine decarboxylase
   4-Hydroxy-L-threonine + H+ ⇌ 3-Aminopropane-1,2-diol + CO2  (cytosol)
   Genes: WP_005835959.1

6. NAD-dependent threonine 4-phosphate dehydrogenase, EC 1.1.1.262
   NAD+ + O-Phospho-4-hydroxy-L-threonine ⇌ 2-Amino-3-oxo-4-phosphonooxybutyrate + H+ + NADH  (cytosol)
   Genes: 997889.3.534_6.peg

7. 4-hydroxythreonine-4-phosphate dehydrogenase, EC 1.1.1.262
   2-Amino-3-oxo-4-phosphonooxybutyrate + H+ → 3-Amino-2-oxopropyl phosphate + CO2  (cytosol)
   Genes: HMPREF1072_RS02595

8. pyridoxine 5-phosphate synthase, EC 2.6.99.2
   3-Amino-2-oxopropyl phosphate + 1-deoxy-D-xylulose 5-phosphate → 2 H2O + H+ + Pyridoxine 5-phosphate + phosphate  (cytosol)
   Genes: 997889.3.884.peg

9. Pyridoxine 5-Phosphate Oxidase, EC 1.4.3.5
   O2 + Pyridoxine 5-phosphate → Hydrogen peroxide + Pyridoxal 5-phosphate  (cytosol)
   Genes: 997889.3.3241.peg

10. pyridoxine 5-phosphate oxidase (anaerboic, EC 1.4.3.5
   NAD+ + Pyridoxine 5-phosphate → H+ + NADH + Pyridoxal 5-phosphate  (cytosol)

11. 4-(phosphonooxy)threonine:NAD oxidoreductase
   NAD+ + O-Phospho-4-hydroxy-L-threonine ⇌ 3-Amino-2-oxopropyl phosphate + CO2 + NADH  (cytosol)
   Genes: HMPREF1072_RS02595

12. Pyridoxamine Kinase, EC 2.7.1.35
   ATP + Pyridoxamine → ADP + H+ + Pyridoxamine 5-phosphate  (cytosol)
   Genes: HMPREF1072_RS13635

13. Pyridoxamine 5-Phosphate Oxidase, EC 1.4.3.5
   H2O + O2 + Pyridoxamine 5-phosphate → Hydrogen peroxide + Ammonium + Pyridoxal 5-phosphate  (cytosol)
   Genes: pdxH [WP_005828057.1] or HMPREF1072_RS15590 or WP_005836551.1

14. Pyridoxal Kinase, EC 2.7.1.35
   ATP + Pyridoxal → ADP + H+ + Pyridoxal 5-phosphate  (cytosol)
   Genes: 997889.3.2836_11.peg

15. Pyridoxine Kinase, EC 2.7.1.35
   ATP + Pyridoxine → ADP + H+ + Pyridoxine 5-phosphate  (cytosol)
   Genes: HMPREF1072_RS13635

Genes: WP_005834984.1, HMPREF1072_RS10265, HMPREF1072_RS02595, 997889.3.2467.peg, WP_005835959.1, 997889.3.3268.peg, 997889.3.3241.peg, 997889.3.884.peg, 997889.3.1212_3.peg, 997889.3.3269_4.peg, 997889.3.534_6.peg, pdxH, HMPREF1072_RS15590, WP_005836551.1, HMPREF1072_RS13635, 997889.3.2836_11.peg